beta-Alanine metabolism in Lactiplantibacillus plantarum
Subsystem of Lactobacillus plantarum strain P73 (Tjmoutinho/Lactobacillus), a genome-scale metabolic model of Lactiplantibacillus plantarum. It holds 3 reactions and 3 genes.
The model file names no subsystems; reactions are grouped by the subsystem or pathway that their identifiers have in BiGG, VMH, KEGG or MetaCyc, so a group may be only a fragment of its pathway.

1. N-Acetyl-beta-alanine amidohydrolase (rxn00658_c), EC 3.5.1.21
   H2O + N-Acetyl-beta-alanine ⇌ Acetate + beta-Alanine  (cytosol)
   Genes: 1590_._334_._peg_._1915

2. beta-alanyl-CoA ammonia-lyase (acryloyl-CoA-forming) (rxn02182_c), EC 4.3.1.6
   beta-Alanyl-CoA ⇌ NH3 + Acrylyl-CoA  (cytosol)
   Genes: 1590_._334_._peg_._1573

3. L-aspartate 1-carboxy-lyase (beta-alanine-forming) (rxn00346_c), EC 4.1.1.11, 4.1.1.15
   L-Aspartate + H+ → CO2 + beta-Alanine  (cytosol)
   Genes: 1590_._334_._peg_._76